AU1 (SystemsBioinformatics/pub-data): map00400
Organism: Lactiplantibacillus plantarum WCFS1
21 reactions and 39 genes.

reaction | equation | compartment | EC | gene rule | PMID
ASPO1: L-aspartate oxidase | O2 + L-Aspartate + H2O => Oxaloacetate + Ammonium + Hydrogen peroxide | cytosol | 1.4.3.16, 1.4.3.2 | (lp_0952) or (lp_0055) or (lp_3125) or (lp_1113) or (lp_2733) or (lp_2732) or (lp_3244) or (lp_0244) or (lp_3491) or (lp_0127) or (lp_1425) or (lp_1424) | -
ASPTA: Aspartate transaminase | 2-Oxoglutarate + L-Aspartate <=> L-Glutamate + Oxaloacetate | cytosol | 2.6.1.1 | (lp_1280) or (lp_0874) or (lp_2684) or (lp_1739) or (lp_0339) or (lp_2057) | -
PHETA1: Phenylalanine transaminase | 2-Oxoglutarate + L-Phenylalanine <=> Phenylpyruvate + L-Glutamate | cytosol | 2.6.1.1, 2.6.1.5, 2.6.1.57 | (lp_2557) or (lp_2551) or (lp_1739) | -
ARAT: Methionine transaminase | 4-Methylthio-2-oxobutanoate + L-Glutamate <=> H+ + 2-Oxoglutarate + L-Methionine | cytosol | 2.6.1.5, 2.6.1.57 | lp_1280 | -
HSTPT: Histidinol-phosphate transaminase | 3-(Imidazol-4-yl)-2-oxopropyl phosphate + L-Glutamate => L-Histidinol phosphate + 2-Oxoglutarate | cytosol | 2.6.1.9 | lp_2551 | -
DDPA: 3-deoxy-D-arabino-heptulosonate 7-phosphate synthetase | D-Erythrose 4-phosphate + H2O + Phosphoenolpyruvate => Phosphate + 2-Dehydro-3-deoxy-D-arabino-heptonate 7-phosphate | cytosol | 2.5.1.54 | lp_1085 | -
DHQS: 3-dehydroquinate synthase | 2-Dehydro-3-deoxy-D-arabino-heptonate 7-phosphate => Phosphate + 3-Dehydroquinate | cytosol | 4.2.3.4 | lp_1086 | -
DHQTi: 3-dehydroquinate dehydratase, irreversible | 3-Dehydroquinate => 3-Dehydroshikimate + H2O | cytosol | 4.2.1.10 | lp_3493 | -
SHK3Dr: Shikimate dehydrogenase | NADPH + H+ + 3-Dehydroshikimate <=> NADP+ + Shikimate | cytosol | 1.1.1.25, 1.1.1.282 | (lp_3498) or (lp_1084) or (lp_3499) or (lp_3494) | -
SHKK: Shikimate kinase | Shikimate + ATP C10H12N5O13P3 => ADP C10H12N5O10P2 + Shikimate 5-phosphate + H+ | cytosol | 2.7.1.71 | lp_2033 | -
PSCVT: 3-phosphoshikimate 1-carboxyvinyltransferase | Phosphoenolpyruvate + Shikimate 5-phosphate <=> Phosphate + 5-O-(1-Carboxyvinyl)-3-phosphoshikimate | cytosol | 2.5.1.19 | lp_2035 | -
CHORS: Chorismate synthase | 5-O-(1-Carboxyvinyl)-3-phosphoshikimate => Chorismate + Phosphate | cytosol | 4.2.3.5 | lp_2037 | -
ANS2: Anthranilate synthase 2 | Chorismate + Ammonium => Pyruvate + Anthranilate + H+ + H2O | cytosol | 4.1.3.27 | lp_1652 and lp_1653 | -
ANPRT: Anthranilate phosphoribosyltransferase | 5-Phospho-alpha-D-ribose 1-diphosphate + Anthranilate => Diphosphate + N-(5-Phospho-D-ribosyl)anthranilate | cytosol | 2.4.2.18 | lp_1654 | -
PRAIi: Phosphoribosylanthranilate isomerase (irreversible) | N-(5-Phospho-D-ribosyl)anthranilate => 1-(2-Carboxyphenylamino)-1-deoxy-D-ribulose 5-phosphate | cytosol | 5.3.1.24 | (lp_2556) or (lp_1656) | -
IGPS: Indole-3-glycerol-phosphate synthase | H+ + 1-(2-Carboxyphenylamino)-1-deoxy-D-ribulose 5-phosphate => H2O + C'-(3-Indolyl)-glycerol 3-phosphate + CO2 | cytosol | 4.1.1.48 | lp_1655 | -
TRPS3: Tryptophan synthase (indoleglycerol phosphate) | C'-(3-Indolyl)-glycerol 3-phosphate => Glyceraldehyde 3-phosphate + Indole | cytosol | 4.1.2.8, 4.2.1.20 | lp_1658 and lp_1657 | -
TRPS2: Tryptophan synthase (indole) | Indole + L-Serine => H2O + L-Tryptophan | cytosol | 4.2.1.122, 4.2.1.20 | lp_1658 and lp_1657 | -
TRPS1: Tryptophan synthase (indoleglycerol phosphate) | L-Serine + C'-(3-Indolyl)-glycerol 3-phosphate => H2O + L-Tryptophan + Glyceraldehyde 3-phosphate | cytosol | 4.2.1.20 | lp_1658 and lp_1657 | -
CHORM: Chorismate mutase | Chorismate => Prephenate | cytosol | 5.4.99.5 | lp_1085 | -
ANS: Anthranilate synthase | Chorismate + L-Glutamine => Pyruvate + H+ + L-Glutamate + Anthranilate | cytosol | 4.1.3.27 | (lp_1652 and lp_1653) or (lp_1652) or (lp_0117) | -